Transport across OM in Pseudomonas aeruginosa PAO1 (part 3 of 7)
Subsystem of genome-scale metabolic model for Pseudomonas aeruginosa PAO1 (medeirosfilho1/Integration-paeruginosa), a genome-scale metabolic model of Pseudomonas aeruginosa PAO1. It holds 442 reactions and 32 genes.

161. Pseudomonas aeruginosa common antigen export via shuttle (periplasm to extracellular space)||modified Lipid A|GlcNI-C2-C12:0-secondary-C12:0|GlcNI-C3-C10:0|GlcNII-C2prime-C12:0-secondary-C12:0(2-OH)|GlcNII-C3prime-C10:0|GlcNI-C1-AraN[e]
   Pseudomonas aeruginosa O5 lipopolysaccharide||modified Lipid A|GlcNI-C2-C12:0-secondary-C12:0|GlcNI-C3-C10:0|GlcNII-C2prime-C12:0-secondary-C12:0(2-OH)|GlcNII-C3prime-C10:0|GlcNI-C1-AraN [periplasm] => Pseudomonas aeruginosa LPS common antigen||modified Lipid A|GlcNI-C2-C12:0-secondary-C12:0|GlcNI-C3-C10:0|GlcNII-C2prime-C12:0-secondary-C12:0(2-OH)|GlcNII-C3prime-C10:0|GlcNI-C1-AraN [extracellular]
   Genes: ostA and PA3988
   Note: PROTEIN_ASSOCIATION: OstA and PA3988
PROTEIN_CLASS: null
SOURCE: Curation
DGR: null
DGR_ERROR: null
KEGG: null
METACYC: null
BIGG: null
IMO1056: null
KEGG_PATHWAY: null
METACYC_PATHWAY: null
MODELSEED_PATHWAY: null
REFERENCES: null

162. Pseudomonas aeruginosa common antigen export via shuttle (periplasm to extracellular space)||modified Lipid A|GlcNI-C2-C12:0-secondary-C12:0(2-OH)|GlcNI-C3-C10:0|GlcNII-C2prime-C12:0-secondary-C12:0(2-OH)|GlcNII-C3prime-C10:0|GlcNI-C1-AraN[e]
   Pseudomonas aeruginosa O5 lipopolysaccharide||modified Lipid A|GlcNI-C2-C12:0-secondary-C12:0(2-OH)|GlcNI-C3-C10:0|GlcNII-C2prime-C12:0-secondary-C12:0(2-OH)|GlcNII-C3prime-C10:0|GlcNI-C1-AraN [periplasm] => Pseudomonas aeruginosa LPS common antigen||modified Lipid A|GlcNI-C2-C12:0-secondary-C12:0(2-OH)|GlcNI-C3-C10:0|GlcNII-C2prime-C12:0-secondary-C12:0(2-OH)|GlcNII-C3prime-C10:0|GlcNI-C1-AraN [extracellular]
   Genes: ostA and PA3988
   Note: PROTEIN_ASSOCIATION: OstA and PA3988
PROTEIN_CLASS: null
SOURCE: Curation
DGR: null
DGR_ERROR: null
KEGG: null
METACYC: null
BIGG: null
IMO1056: null
KEGG_PATHWAY: null
METACYC_PATHWAY: null
MODELSEED_PATHWAY: null
REFERENCES: null

163. Pseudomonas aeruginosa common antigen export via shuttle (periplasm to extracellular space)||modified Lipid A|GlcNI-C2-C12:0-secondary-C12:0|GlcNI-C3-C10:0|GlcNII-C2prime-C12:0-secondary-C12:0|GlcNII-C3prime-C10:0|GlcNI-C1-AraN[e]
   Pseudomonas aeruginosa O5 lipopolysaccharide||modified Lipid A|GlcNI-C2-C12:0-secondary-C12:0|GlcNI-C3-C10:0|GlcNII-C2prime-C12:0-secondary-C12:0|GlcNII-C3prime-C10:0|GlcNI-C1-AraN [periplasm] => Pseudomonas aeruginosa LPS common antigen||modified Lipid A|GlcNI-C2-C12:0-secondary-C12:0|GlcNI-C3-C10:0|GlcNII-C2prime-C12:0-secondary-C12:0|GlcNII-C3prime-C10:0|GlcNI-C1-AraN [extracellular]
   Genes: ostA and PA3988
   Note: PROTEIN_ASSOCIATION: OstA and PA3988
PROTEIN_CLASS: null
SOURCE: Curation
DGR: null
DGR_ERROR: null
KEGG: null
METACYC: null
BIGG: null
IMO1056: null
KEGG_PATHWAY: null
METACYC_PATHWAY: null
MODELSEED_PATHWAY: null
REFERENCES: null

164. Pseudomonas aeruginosa common antigen export via shuttle (periplasm to extracellular space)||modified Lipid A|GlcNI-C2-C12:0-secondary-C12:0(2-OH)|GlcNI-C3-C10:0|GlcNII-C2prime-C12:0-secondary-C12:0(2-OH)|GlcNII-C3prime-C10:0|no AraN[p]
   Pseudomonas aeruginosa O5 lipopolysaccharide||modified Lipid A|GlcNI-C2-C12:0-secondary-C12:0(2-OH)|GlcNI-C3-C10:0|GlcNII-C2prime-C12:0-secondary-C12:0(2-OH)|GlcNII-C3prime-C10:0|no AraN [periplasm] => Pseudomonas aeruginosa LPS common antigen||modified Lipid A|GlcNI-C2-C12:0-secondary-C12:0(2-OH)|GlcNI-C3-C10:0|GlcNII-C2prime-C12:0-secondary-C12:0(2-OH)|GlcNII-C3prime-C10:0|no AraN [extracellular]
   Genes: ostA and PA3988
   Note: PROTEIN_ASSOCIATION: OstA and PA3988
PROTEIN_CLASS: null
SOURCE: Curation
DGR: null
DGR_ERROR: null
KEGG: null
METACYC: null
BIGG: null
IMO1056: null
KEGG_PATHWAY: null
METACYC_PATHWAY: null
MODELSEED_PATHWAY: null
REFERENCES: null

165. Pseudomonas aeruginosa common antigen export via shuttle (periplasm to extracellular space)||modified Lipid A|GlcNI-C2-C12:0|GlcNI-C3-C10:0|GlcNII-C2prime-C12:0|GlcNII-C3prime-C10:0|no AraN[p]
   Pseudomonas aeruginosa O5 lipopolysaccharide||modified Lipid A|GlcNI-C2-C12:0|GlcNI-C3-C10:0|GlcNII-C2prime-C12:0|GlcNII-C3prime-C10:0|no AraN [periplasm] => Pseudomonas aeruginosa LPS common antigen||modified Lipid A|GlcNI-C2-C12:0|GlcNI-C3-C10:0|GlcNII-C2prime-C12:0|GlcNII-C3prime-C10:0|no AraN [extracellular]
   Genes: ostA and PA3988
   Note: PROTEIN_ASSOCIATION: OstA and PA3988
PROTEIN_CLASS: null
SOURCE: Curation
DGR: null
DGR_ERROR: null
KEGG: null
METACYC: null
BIGG: null
IMO1056: null
KEGG_PATHWAY: null
METACYC_PATHWAY: null
MODELSEED_PATHWAY: null
REFERENCES: null

166. Pseudomonas aeruginosa common antigen export via shuttle (periplasm to extracellular space)||modified Lipid A|GlcNI-C2-C12:0-secondary-C12:0|GlcNI-C3-C10:0|GlcNII-C2prime-C12:0|GlcNII-C3prime-C10:0|GlcNI-C1-AraN GlcNII-C1prime-AraN[e]
   Pseudomonas aeruginosa O5 lipopolysaccharide||modified Lipid A|GlcNI-C2-C12:0-secondary-C12:0|GlcNI-C3-C10:0|GlcNII-C2prime-C12:0|GlcNII-C3prime-C10:0|GlcNI-C1-AraN GlcNII-C1prime-AraN [periplasm] => Pseudomonas aeruginosa LPS common antigen||modified Lipid A|GlcNI-C2-C12:0-secondary-C12:0|GlcNI-C3-C10:0|GlcNII-C2prime-C12:0|GlcNII-C3prime-C10:0|GlcNI-C1-AraN GlcNII-C1prime-AraN [extracellular]
   Genes: ostA and PA3988
   Note: PROTEIN_ASSOCIATION: OstA and PA3988
PROTEIN_CLASS: null
SOURCE: Curation
DGR: null
DGR_ERROR: null
KEGG: null
METACYC: null
BIGG: null
IMO1056: null
KEGG_PATHWAY: null
METACYC_PATHWAY: null
MODELSEED_PATHWAY: null
REFERENCES: null

167. Pseudomonas aeruginosa common antigen export via shuttle (periplasm to extracellular space)||modified Lipid A|GlcNI-C2-C12:0-secondary-C12:0|GlcNI-C3-C10:0|GlcNII-C2prime-C12:0-secondary-C12:0|GlcNII-C3prime-C10:0|GlcNII-C1prime-AraN[p]
   Pseudomonas aeruginosa O5 lipopolysaccharide||modified Lipid A|GlcNI-C2-C12:0-secondary-C12:0|GlcNI-C3-C10:0|GlcNII-C2prime-C12:0-secondary-C12:0|GlcNII-C3prime-C10:0|GlcNII-C1prime-AraN [periplasm] => Pseudomonas aeruginosa LPS common antigen||modified Lipid A|GlcNI-C2-C12:0-secondary-C12:0|GlcNI-C3-C10:0|GlcNII-C2prime-C12:0-secondary-C12:0|GlcNII-C3prime-C10:0|GlcNII-C1prime-AraN [extracellular]
   Genes: ostA and PA3988
   Note: PROTEIN_ASSOCIATION: OstA and PA3988
PROTEIN_CLASS: null
SOURCE: Curation
DGR: null
DGR_ERROR: null
KEGG: null
METACYC: null
BIGG: null
IMO1056: null
KEGG_PATHWAY: null
METACYC_PATHWAY: null
MODELSEED_PATHWAY: null
REFERENCES: null

168. Pseudomonas aeruginosa common antigen export via shuttle (periplasm to extracellular space)||modified Lipid A|GlcNI-C2-C12:0-secondary-C12:0(2-OH)|GlcNI-C3-C10:0|GlcNII-C2prime-C12:0-secondary-C12:0(2-OH)|GlcNII-C3prime-C10:0|GlcNII-C1prime-AraN[e]
   Pseudomonas aeruginosa O5 lipopolysaccharide||modified Lipid A|GlcNI-C2-C12:0-secondary-C12:0(2-OH)|GlcNI-C3-C10:0|GlcNII-C2prime-C12:0-secondary-C12:0(2-OH)|GlcNII-C3prime-C10:0|GlcNII-C1prime-AraN [periplasm] => Pseudomonas aeruginosa LPS common antigen||modified Lipid A|GlcNI-C2-C12:0-secondary-C12:0(2-OH)|GlcNI-C3-C10:0|GlcNII-C2prime-C12:0-secondary-C12:0(2-OH)|GlcNII-C3prime-C10:0|GlcNII-C1prime-AraN [extracellular]
   Genes: ostA and PA3988
   Note: PROTEIN_ASSOCIATION: OstA and PA3988
PROTEIN_CLASS: null
SOURCE: Curation
DGR: null
DGR_ERROR: null
KEGG: null
METACYC: null
BIGG: null
IMO1056: null
KEGG_PATHWAY: null
METACYC_PATHWAY: null
MODELSEED_PATHWAY: null
REFERENCES: null

169. Pseudomonas aeruginosa common antigen export via shuttle (periplasm to extracellular space)||modified Lipid A|GlcNI-C2-C12:0|GlcNI-C3-C10:0|GlcNII-C2prime-C12:0-secondary-C12:0(2-OH)|GlcNII-C3prime-C10:0|GlcNI-C1-AraN GlcNII-C1prime-AraN[e]
   Pseudomonas aeruginosa O5 lipopolysaccharide||modified Lipid A|GlcNI-C2-C12:0|GlcNI-C3-C10:0|GlcNII-C2prime-C12:0-secondary-C12:0(2-OH)|GlcNII-C3prime-C10:0|GlcNI-C1-AraN GlcNII-C1prime-AraN [periplasm] => Pseudomonas aeruginosa LPS common antigen||modified Lipid A|GlcNI-C2-C12:0|GlcNI-C3-C10:0|GlcNII-C2prime-C12:0-secondary-C12:0(2-OH)|GlcNII-C3prime-C10:0|GlcNI-C1-AraN GlcNII-C1prime-AraN [extracellular]
   Genes: ostA and PA3988
   Note: PROTEIN_ASSOCIATION: OstA and PA3988
PROTEIN_CLASS: null
SOURCE: Curation
DGR: null
DGR_ERROR: null
KEGG: null
METACYC: null
BIGG: null
IMO1056: null
KEGG_PATHWAY: null
METACYC_PATHWAY: null
MODELSEED_PATHWAY: null
REFERENCES: null

170. Pseudomonas aeruginosa common antigen export via shuttle (periplasm to extracellular space)||modified Lipid A|GlcNI-C2-C12:0-secondary-C12:0|GlcNI-C3-C10:0|GlcNII-C2prime-C12:0-secondary-C12:0|GlcNII-C3prime-C10:0|no AraN[p]
   Pseudomonas aeruginosa O5 lipopolysaccharide||modified Lipid A|GlcNI-C2-C12:0-secondary-C12:0|GlcNI-C3-C10:0|GlcNII-C2prime-C12:0-secondary-C12:0|GlcNII-C3prime-C10:0|no AraN [periplasm] => Pseudomonas aeruginosa LPS common antigen||modified Lipid A|GlcNI-C2-C12:0-secondary-C12:0|GlcNI-C3-C10:0|GlcNII-C2prime-C12:0-secondary-C12:0|GlcNII-C3prime-C10:0|no AraN [extracellular]
   Genes: ostA and PA3988
   Note: PROTEIN_ASSOCIATION: OstA and PA3988
PROTEIN_CLASS: null
SOURCE: Curation
DGR: null
DGR_ERROR: null
KEGG: null
METACYC: null
BIGG: null
IMO1056: null
KEGG_PATHWAY: null
METACYC_PATHWAY: null
MODELSEED_PATHWAY: null
REFERENCES: null

171. Pseudomonas aeruginosa common antigen export via shuttle (periplasm to extracellular space)||modified Lipid A|GlcNI-C2-C12:0|GlcNI-C3-C10:0|GlcNII-C2prime-C12:0-secondary-C12:0|GlcNII-C3prime-C10:0|no AraN[p]
   Pseudomonas aeruginosa O5 lipopolysaccharide||modified Lipid A|GlcNI-C2-C12:0|GlcNI-C3-C10:0|GlcNII-C2prime-C12:0-secondary-C12:0|GlcNII-C3prime-C10:0|no AraN [periplasm] => Pseudomonas aeruginosa LPS common antigen||modified Lipid A|GlcNI-C2-C12:0|GlcNI-C3-C10:0|GlcNII-C2prime-C12:0-secondary-C12:0|GlcNII-C3prime-C10:0|no AraN [extracellular]
   Genes: ostA and PA3988
   Note: PROTEIN_ASSOCIATION: OstA and PA3988
PROTEIN_CLASS: null
SOURCE: Curation
DGR: null
DGR_ERROR: null
KEGG: null
METACYC: null
BIGG: null
IMO1056: null
KEGG_PATHWAY: null
METACYC_PATHWAY: null
MODELSEED_PATHWAY: null
REFERENCES: null

172. Pseudomonas aeruginosa common antigen export via shuttle (periplasm to extracellular space)||modified Lipid A|GlcNI-C2-C12:0-secondary-C12:0(2-OH)|GlcNI-C3-C10:0|GlcNII-C2prime-C12:0-secondary-C12:0|GlcNII-C3prime-C10:0|no AraN[e]
   Pseudomonas aeruginosa O5 lipopolysaccharide||modified Lipid A|GlcNI-C2-C12:0-secondary-C12:0(2-OH)|GlcNI-C3-C10:0|GlcNII-C2prime-C12:0-secondary-C12:0|GlcNII-C3prime-C10:0|no AraN [periplasm] => Pseudomonas aeruginosa LPS common antigen||modified Lipid A|GlcNI-C2-C12:0-secondary-C12:0(2-OH)|GlcNI-C3-C10:0|GlcNII-C2prime-C12:0-secondary-C12:0|GlcNII-C3prime-C10:0|no AraN [extracellular]
   Genes: ostA and PA3988
   Note: PROTEIN_ASSOCIATION: OstA and PA3988
PROTEIN_CLASS: null
SOURCE: Curation
DGR: null
DGR_ERROR: null
KEGG: null
METACYC: null
BIGG: null
IMO1056: null
KEGG_PATHWAY: null
METACYC_PATHWAY: null
MODELSEED_PATHWAY: null
REFERENCES: null

173. Pseudomonas aeruginosa common antigen export via shuttle (periplasm to extracellular space)||modified Lipid A|GlcNI-C2-C12:0-secondary-C12:0(2-OH)|GlcNI-C3-C10:0|GlcNII-C2prime-C12:0|GlcNII-C3prime-C10:0|GlcNI-C1-AraN GlcNII-C1prime-AraN[p]
   Pseudomonas aeruginosa O5 lipopolysaccharide||modified Lipid A|GlcNI-C2-C12:0-secondary-C12:0(2-OH)|GlcNI-C3-C10:0|GlcNII-C2prime-C12:0|GlcNII-C3prime-C10:0|GlcNI-C1-AraN GlcNII-C1prime-AraN [periplasm] => Pseudomonas aeruginosa LPS common antigen||modified Lipid A|GlcNI-C2-C12:0-secondary-C12:0(2-OH)|GlcNI-C3-C10:0|GlcNII-C2prime-C12:0|GlcNII-C3prime-C10:0|GlcNI-C1-AraN GlcNII-C1prime-AraN [extracellular]
   Genes: ostA and PA3988
   Note: PROTEIN_ASSOCIATION: OstA and PA3988
PROTEIN_CLASS: null
SOURCE: Curation
DGR: null
DGR_ERROR: null
KEGG: null
METACYC: null
BIGG: null
IMO1056: null
KEGG_PATHWAY: null
METACYC_PATHWAY: null
MODELSEED_PATHWAY: null
REFERENCES: null

174. Pseudomonas aeruginosa common antigen export via shuttle (periplasm to extracellular space)||modified Lipid A|GlcNI-C2-C12:0-secondary-C12:0(2-OH)|GlcNI-C3-C10:0|GlcNII-C2prime-C12:0-secondary-C12:0|GlcNII-C3prime-C10:0|GlcNI-C1-AraN[e]
   Pseudomonas aeruginosa O5 lipopolysaccharide||modified Lipid A|GlcNI-C2-C12:0-secondary-C12:0(2-OH)|GlcNI-C3-C10:0|GlcNII-C2prime-C12:0-secondary-C12:0|GlcNII-C3prime-C10:0|GlcNI-C1-AraN [periplasm] => Pseudomonas aeruginosa LPS common antigen||modified Lipid A|GlcNI-C2-C12:0-secondary-C12:0(2-OH)|GlcNI-C3-C10:0|GlcNII-C2prime-C12:0-secondary-C12:0|GlcNII-C3prime-C10:0|GlcNI-C1-AraN [extracellular]
   Genes: ostA and PA3988
   Note: PROTEIN_ASSOCIATION: OstA and PA3988
PROTEIN_CLASS: null
SOURCE: Curation
DGR: null
DGR_ERROR: null
KEGG: null
METACYC: null
BIGG: null
IMO1056: null
KEGG_PATHWAY: null
METACYC_PATHWAY: null
MODELSEED_PATHWAY: null
REFERENCES: null

175. Pseudomonas aeruginosa common antigen export via shuttle (periplasm to extracellular space)||modified Lipid A|GlcNI-C2-C12:0-secondary-C12:0(2-OH)|GlcNI-C3-C10:0|GlcNII-C2prime-C12:0|GlcNII-C3prime-C10:0|no AraN[e]
   Pseudomonas aeruginosa O5 lipopolysaccharide||modified Lipid A|GlcNI-C2-C12:0-secondary-C12:0(2-OH)|GlcNI-C3-C10:0|GlcNII-C2prime-C12:0|GlcNII-C3prime-C10:0|no AraN [periplasm] => Pseudomonas aeruginosa LPS common antigen||modified Lipid A|GlcNI-C2-C12:0-secondary-C12:0(2-OH)|GlcNI-C3-C10:0|GlcNII-C2prime-C12:0|GlcNII-C3prime-C10:0|no AraN [extracellular]
   Genes: ostA and PA3988
   Note: PROTEIN_ASSOCIATION: OstA and PA3988
PROTEIN_CLASS: null
SOURCE: Curation
DGR: null
DGR_ERROR: null
KEGG: null
METACYC: null
BIGG: null
IMO1056: null
KEGG_PATHWAY: null
METACYC_PATHWAY: null
MODELSEED_PATHWAY: null
REFERENCES: null

176. Pseudomonas aeruginosa common antigen export via shuttle (periplasm to extracellular space)||modified Lipid A|GlcNI-C2-C12:0-secondary-C12:0|GlcNI-C3-C10:0|GlcNII-C2prime-C12:0-secondary-C12:0(2-OH)|GlcNII-C3prime-C10:0|GlcNII-C1prime-AraN[p]
   Pseudomonas aeruginosa O5 lipopolysaccharide||modified Lipid A|GlcNI-C2-C12:0-secondary-C12:0|GlcNI-C3-C10:0|GlcNII-C2prime-C12:0-secondary-C12:0(2-OH)|GlcNII-C3prime-C10:0|GlcNII-C1prime-AraN [periplasm] => Pseudomonas aeruginosa LPS common antigen||modified Lipid A|GlcNI-C2-C12:0-secondary-C12:0|GlcNI-C3-C10:0|GlcNII-C2prime-C12:0-secondary-C12:0(2-OH)|GlcNII-C3prime-C10:0|GlcNII-C1prime-AraN [extracellular]
   Genes: ostA and PA3988
   Note: PROTEIN_ASSOCIATION: OstA and PA3988
PROTEIN_CLASS: null
SOURCE: Curation
DGR: null
DGR_ERROR: null
KEGG: null
METACYC: null
BIGG: null
IMO1056: null
KEGG_PATHWAY: null
METACYC_PATHWAY: null
MODELSEED_PATHWAY: null
REFERENCES: null

177. Pseudomonas aeruginosa common antigen export via shuttle (periplasm to extracellular space)||modified Lipid A|GlcNI-C2-C12:0-secondary-C12:0|GlcNI-C3-C10:0|GlcNII-C2prime-C12:0|GlcNII-C3prime-C10:0|GlcNII-C1prime-AraN[e]
   Pseudomonas aeruginosa O5 lipopolysaccharide||modified Lipid A|GlcNI-C2-C12:0-secondary-C12:0|GlcNI-C3-C10:0|GlcNII-C2prime-C12:0|GlcNII-C3prime-C10:0|GlcNII-C1prime-AraN [periplasm] => Pseudomonas aeruginosa LPS common antigen||modified Lipid A|GlcNI-C2-C12:0-secondary-C12:0|GlcNI-C3-C10:0|GlcNII-C2prime-C12:0|GlcNII-C3prime-C10:0|GlcNII-C1prime-AraN [extracellular]
   Genes: ostA and PA3988
   Note: PROTEIN_ASSOCIATION: OstA and PA3988
PROTEIN_CLASS: null
SOURCE: Curation
DGR: null
DGR_ERROR: null
KEGG: null
METACYC: null
BIGG: null
IMO1056: null
KEGG_PATHWAY: null
METACYC_PATHWAY: null
MODELSEED_PATHWAY: null
REFERENCES: null

178. Pseudomonas aeruginosa common antigen export via shuttle (periplasm to extracellular space)||modified Lipid A|GlcNI-C2-C12:0-secondary-C12:0(2-OH)|GlcNI-C3-C10:0|GlcNII-C2prime-C12:0|GlcNII-C3prime-C10:0|GlcNI-C1-AraN[e]
   Pseudomonas aeruginosa O5 lipopolysaccharide||modified Lipid A|GlcNI-C2-C12:0-secondary-C12:0(2-OH)|GlcNI-C3-C10:0|GlcNII-C2prime-C12:0|GlcNII-C3prime-C10:0|GlcNI-C1-AraN [periplasm] => Pseudomonas aeruginosa LPS common antigen||modified Lipid A|GlcNI-C2-C12:0-secondary-C12:0(2-OH)|GlcNI-C3-C10:0|GlcNII-C2prime-C12:0|GlcNII-C3prime-C10:0|GlcNI-C1-AraN [extracellular]
   Genes: ostA and PA3988
   Note: PROTEIN_ASSOCIATION: OstA and PA3988
PROTEIN_CLASS: null
SOURCE: Curation
DGR: null
DGR_ERROR: null
KEGG: null
METACYC: null
BIGG: null
IMO1056: null
KEGG_PATHWAY: null
METACYC_PATHWAY: null
MODELSEED_PATHWAY: null
REFERENCES: null

179. Pseudomonas aeruginosa common antigen export via shuttle (periplasm to extracellular space)||modified Lipid A|GlcNI-C2-C12:0|GlcNI-C3-C10:0|GlcNII-C2prime-C12:0|GlcNII-C3prime-C10:0|GlcNI-C1-AraN[p]
   Pseudomonas aeruginosa O5 lipopolysaccharide||modified Lipid A|GlcNI-C2-C12:0|GlcNI-C3-C10:0|GlcNII-C2prime-C12:0|GlcNII-C3prime-C10:0|GlcNI-C1-AraN [periplasm] => Pseudomonas aeruginosa LPS common antigen||modified Lipid A|GlcNI-C2-C12:0|GlcNI-C3-C10:0|GlcNII-C2prime-C12:0|GlcNII-C3prime-C10:0|GlcNI-C1-AraN [extracellular]
   Genes: ostA and PA3988
   Note: PROTEIN_ASSOCIATION: OstA and PA3988
PROTEIN_CLASS: null
SOURCE: Curation
DGR: null
DGR_ERROR: null
KEGG: null
METACYC: null
BIGG: null
IMO1056: null
KEGG_PATHWAY: null
METACYC_PATHWAY: null
MODELSEED_PATHWAY: null
REFERENCES: null

180. Pseudomonas aeruginosa common antigen export via shuttle (periplasm to extracellular space)||modified Lipid A|GlcNI-C2-C12:0-secondary-C12:0(2-OH)|GlcNI-C3-C10:0|GlcNII-C2prime-C12:0|GlcNII-C3prime-C10:0|GlcNII-C1prime-AraN[p]
   Pseudomonas aeruginosa O5 lipopolysaccharide||modified Lipid A|GlcNI-C2-C12:0-secondary-C12:0(2-OH)|GlcNI-C3-C10:0|GlcNII-C2prime-C12:0|GlcNII-C3prime-C10:0|GlcNII-C1prime-AraN [periplasm] => Pseudomonas aeruginosa LPS common antigen||modified Lipid A|GlcNI-C2-C12:0-secondary-C12:0(2-OH)|GlcNI-C3-C10:0|GlcNII-C2prime-C12:0|GlcNII-C3prime-C10:0|GlcNII-C1prime-AraN [extracellular]
   Genes: ostA and PA3988
   Note: PROTEIN_ASSOCIATION: OstA and PA3988
PROTEIN_CLASS: null
SOURCE: Curation
DGR: null
DGR_ERROR: null
KEGG: null
METACYC: null
BIGG: null
IMO1056: null
KEGG_PATHWAY: null
METACYC_PATHWAY: null
MODELSEED_PATHWAY: null
REFERENCES: null

181. Pseudomonas aeruginosa common antigen export via shuttle (periplasm to extracellular space)||modified Lipid A|GlcNI-C2-C12:0-secondary-C12:0|GlcNI-C3-C10:0|GlcNII-C2prime-C12:0|GlcNII-C3prime-C10:0|GlcNI-C1-AraN[e]
   Pseudomonas aeruginosa O5 lipopolysaccharide||modified Lipid A|GlcNI-C2-C12:0-secondary-C12:0|GlcNI-C3-C10:0|GlcNII-C2prime-C12:0|GlcNII-C3prime-C10:0|GlcNI-C1-AraN [periplasm] => Pseudomonas aeruginosa LPS common antigen||modified Lipid A|GlcNI-C2-C12:0-secondary-C12:0|GlcNI-C3-C10:0|GlcNII-C2prime-C12:0|GlcNII-C3prime-C10:0|GlcNI-C1-AraN [extracellular]
   Genes: ostA and PA3988
   Note: PROTEIN_ASSOCIATION: OstA and PA3988
PROTEIN_CLASS: null
SOURCE: Curation
DGR: null
DGR_ERROR: null
KEGG: null
METACYC: null
BIGG: null
IMO1056: null
KEGG_PATHWAY: null
METACYC_PATHWAY: null
MODELSEED_PATHWAY: null
REFERENCES: null

182. Pseudomonas aeruginosa common antigen export via shuttle (periplasm to extracellular space)||modified Lipid A|GlcNI-C2-C12:0-secondary-C12:0|GlcNI-C3-C10:0|GlcNII-C2prime-C12:0-secondary-C12:0(2-OH)|GlcNII-C3prime-C10:0|no AraN[e]
   Pseudomonas aeruginosa O5 lipopolysaccharide||modified Lipid A|GlcNI-C2-C12:0-secondary-C12:0|GlcNI-C3-C10:0|GlcNII-C2prime-C12:0-secondary-C12:0(2-OH)|GlcNII-C3prime-C10:0|no AraN [periplasm] => Pseudomonas aeruginosa LPS common antigen||modified Lipid A|GlcNI-C2-C12:0-secondary-C12:0|GlcNI-C3-C10:0|GlcNII-C2prime-C12:0-secondary-C12:0(2-OH)|GlcNII-C3prime-C10:0|no AraN [extracellular]
   Genes: ostA and PA3988
   Note: PROTEIN_ASSOCIATION: OstA and PA3988
PROTEIN_CLASS: null
SOURCE: Curation
DGR: null
DGR_ERROR: null
KEGG: null
METACYC: null
BIGG: null
IMO1056: null
KEGG_PATHWAY: null
METACYC_PATHWAY: null
MODELSEED_PATHWAY: null
REFERENCES: null

183. Pseudomonas aeruginosa common antigen export via shuttle (periplasm to extracellular space)||modified Lipid A|GlcNI-C2-C12:0|GlcNI-C3-C10:0|GlcNII-C2prime-C12:0-secondary-C12:0|GlcNII-C3prime-C10:0|GlcNII-C1prime-AraN[e]
   Pseudomonas aeruginosa O5 lipopolysaccharide||modified Lipid A|GlcNI-C2-C12:0|GlcNI-C3-C10:0|GlcNII-C2prime-C12:0-secondary-C12:0|GlcNII-C3prime-C10:0|GlcNII-C1prime-AraN [periplasm] => Pseudomonas aeruginosa LPS common antigen||modified Lipid A|GlcNI-C2-C12:0|GlcNI-C3-C10:0|GlcNII-C2prime-C12:0-secondary-C12:0|GlcNII-C3prime-C10:0|GlcNII-C1prime-AraN [extracellular]
   Genes: ostA and PA3988
   Note: PROTEIN_ASSOCIATION: OstA and PA3988
PROTEIN_CLASS: null
SOURCE: Curation
DGR: null
DGR_ERROR: null
KEGG: null
METACYC: null
BIGG: null
IMO1056: null
KEGG_PATHWAY: null
METACYC_PATHWAY: null
MODELSEED_PATHWAY: null
REFERENCES: null

184. Pseudomonas aeruginosa common antigen export via shuttle (periplasm to extracellular space)||modified Lipid A|GlcNI-C2-C12:0-secondary-C12:0(2-OH)|GlcNI-C3-C10:0|GlcNII-C2prime-C12:0-secondary-C12:0|GlcNII-C3prime-C10:0|GlcNII-C1prime-AraN[p]
   Pseudomonas aeruginosa O5 lipopolysaccharide||modified Lipid A|GlcNI-C2-C12:0-secondary-C12:0(2-OH)|GlcNI-C3-C10:0|GlcNII-C2prime-C12:0-secondary-C12:0|GlcNII-C3prime-C10:0|GlcNII-C1prime-AraN [periplasm] => Pseudomonas aeruginosa LPS common antigen||modified Lipid A|GlcNI-C2-C12:0-secondary-C12:0(2-OH)|GlcNI-C3-C10:0|GlcNII-C2prime-C12:0-secondary-C12:0|GlcNII-C3prime-C10:0|GlcNII-C1prime-AraN [extracellular]
   Genes: ostA and PA3988
   Note: PROTEIN_ASSOCIATION: OstA and PA3988
PROTEIN_CLASS: null
SOURCE: Curation
DGR: null
DGR_ERROR: null
KEGG: null
METACYC: null
BIGG: null
IMO1056: null
KEGG_PATHWAY: null
METACYC_PATHWAY: null
MODELSEED_PATHWAY: null
REFERENCES: null

185. Pseudomonas aeruginosa common antigen export via shuttle (periplasm to extracellular space)||modified Lipid A|GlcNI-C2-C12:0-secondary-C12:0|GlcNI-C3-C10:0|GlcNII-C2prime-C12:0-secondary-C12:0|GlcNII-C3prime-C10:0|GlcNI-C1-AraN GlcNII-C1prime-AraN[p]
   Pseudomonas aeruginosa O5 lipopolysaccharide||modified Lipid A|GlcNI-C2-C12:0-secondary-C12:0|GlcNI-C3-C10:0|GlcNII-C2prime-C12:0-secondary-C12:0|GlcNII-C3prime-C10:0|GlcNI-C1-AraN GlcNII-C1prime-AraN [periplasm] => Pseudomonas aeruginosa LPS common antigen||modified Lipid A|GlcNI-C2-C12:0-secondary-C12:0|GlcNI-C3-C10:0|GlcNII-C2prime-C12:0-secondary-C12:0|GlcNII-C3prime-C10:0|GlcNI-C1-AraN GlcNII-C1prime-AraN [extracellular]
   Genes: ostA and PA3988
   Note: PROTEIN_ASSOCIATION: OstA and PA3988
PROTEIN_CLASS: null
SOURCE: Curation
DGR: null
DGR_ERROR: null
KEGG: null
METACYC: null
BIGG: null
IMO1056: null
KEGG_PATHWAY: null
METACYC_PATHWAY: null
MODELSEED_PATHWAY: null
REFERENCES: null

186. Pseudomonas aeruginosa common antigen export via shuttle (periplasm to extracellular space)||modified Lipid A|GlcNI-C2-C12:0-secondary-C12:0|GlcNI-C3-C10:0|GlcNII-C2prime-C12:0|GlcNII-C3prime-C10:0|no AraN[e]
   Pseudomonas aeruginosa O5 lipopolysaccharide||modified Lipid A|GlcNI-C2-C12:0-secondary-C12:0|GlcNI-C3-C10:0|GlcNII-C2prime-C12:0|GlcNII-C3prime-C10:0|no AraN [periplasm] => Pseudomonas aeruginosa LPS common antigen||modified Lipid A|GlcNI-C2-C12:0-secondary-C12:0|GlcNI-C3-C10:0|GlcNII-C2prime-C12:0|GlcNII-C3prime-C10:0|no AraN [extracellular]
   Genes: ostA and PA3988
   Note: PROTEIN_ASSOCIATION: OstA and PA3988
PROTEIN_CLASS: null
SOURCE: Curation
DGR: null
DGR_ERROR: null
KEGG: null
METACYC: null
BIGG: null
IMO1056: null
KEGG_PATHWAY: null
METACYC_PATHWAY: null
MODELSEED_PATHWAY: null
REFERENCES: null

187. Pseudomonas aeruginosa LPS G1 export via shuttle (periplasm to extracellular space)||modified Lipid A|GlcNI-C2-C12:0-secondary-C12:0|GlcNI-C3-C10:0|GlcNII-C2prime-C12:0-secondary-C12:0|GlcNII-C3prime-C10:0|GlcNI-C1-AraN[p]
   Pseudomonas aeruginosa LPS - glycoform1||modified Lipid A|GlcNI-C2-C12:0-secondary-C12:0|GlcNI-C3-C10:0|GlcNII-C2prime-C12:0-secondary-C12:0|GlcNII-C3prime-C10:0|GlcNI-C1-AraN [periplasm] => Pseudomonas aeruginosa LPS - glycoform1||modified Lipid A|GlcNI-C2-C12:0-secondary-C12:0|GlcNI-C3-C10:0|GlcNII-C2prime-C12:0-secondary-C12:0|GlcNII-C3prime-C10:0|GlcNI-C1-AraN [extracellular]
   Genes: ostA and PA3988
   Note: PROTEIN_ASSOCIATION: OstA and PA3988
PROTEIN_CLASS: null
SOURCE: Curation
DGR: null
DGR_ERROR: null
KEGG: null
METACYC: null
BIGG: null
IMO1056: null
KEGG_PATHWAY: null
METACYC_PATHWAY: null
MODELSEED_PATHWAY: null
REFERENCES: null

188. Pseudomonas aeruginosa LPS G1 export via shuttle (periplasm to extracellular space)||modified Lipid A|GlcNI-C2-C12:0-secondary-C12:0|GlcNI-C3-C10:0|GlcNII-C2prime-C12:0-secondary-C12:0(2-OH)|GlcNII-C3prime-C10:0|no AraN[e]
   Pseudomonas aeruginosa LPS - glycoform1||modified Lipid A|GlcNI-C2-C12:0-secondary-C12:0|GlcNI-C3-C10:0|GlcNII-C2prime-C12:0-secondary-C12:0(2-OH)|GlcNII-C3prime-C10:0|no AraN [periplasm] => Pseudomonas aeruginosa LPS - glycoform1||modified Lipid A|GlcNI-C2-C12:0-secondary-C12:0|GlcNI-C3-C10:0|GlcNII-C2prime-C12:0-secondary-C12:0(2-OH)|GlcNII-C3prime-C10:0|no AraN [extracellular]
   Genes: ostA and PA3988
   Note: PROTEIN_ASSOCIATION: OstA and PA3988
PROTEIN_CLASS: null
SOURCE: Curation
DGR: null
DGR_ERROR: null
KEGG: null
METACYC: null
BIGG: null
IMO1056: null
KEGG_PATHWAY: null
METACYC_PATHWAY: null
MODELSEED_PATHWAY: null
REFERENCES: null

189. Pseudomonas aeruginosa LPS G1 export via shuttle (periplasm to extracellular space)||modified Lipid A|GlcNI-C2-C12:0|GlcNI-C3-C10:0|GlcNII-C2prime-C12:0|GlcNII-C3prime-C10:0|GlcNI-C1-AraN GlcNII-C1prime-AraN[p]
   Pseudomonas aeruginosa LPS - glycoform1||modified Lipid A|GlcNI-C2-C12:0|GlcNI-C3-C10:0|GlcNII-C2prime-C12:0|GlcNII-C3prime-C10:0|GlcNI-C1-AraN GlcNII-C1prime-AraN [periplasm] => Pseudomonas aeruginosa LPS - glycoform1||modified Lipid A|GlcNI-C2-C12:0|GlcNI-C3-C10:0|GlcNII-C2prime-C12:0|GlcNII-C3prime-C10:0|GlcNI-C1-AraN GlcNII-C1prime-AraN [extracellular]
   Genes: ostA and PA3988
   Note: PROTEIN_ASSOCIATION: OstA and PA3988
PROTEIN_CLASS: null
SOURCE: Curation
DGR: null
DGR_ERROR: null
KEGG: null
METACYC: null
BIGG: null
IMO1056: null
KEGG_PATHWAY: null
METACYC_PATHWAY: null
MODELSEED_PATHWAY: null
REFERENCES: null

190. Pseudomonas aeruginosa LPS G1 export via shuttle (periplasm to extracellular space)||modified Lipid A|GlcNI-C2-C12:0-secondary-C12:0|GlcNI-C3-C10:0|GlcNII-C2prime-C12:0|GlcNII-C3prime-C10:0|GlcNI-C1-AraN GlcNII-C1prime-AraN[e]
   Pseudomonas aeruginosa LPS - glycoform1||modified Lipid A|GlcNI-C2-C12:0-secondary-C12:0|GlcNI-C3-C10:0|GlcNII-C2prime-C12:0|GlcNII-C3prime-C10:0|GlcNI-C1-AraN GlcNII-C1prime-AraN [periplasm] => Pseudomonas aeruginosa LPS - glycoform1||modified Lipid A|GlcNI-C2-C12:0-secondary-C12:0|GlcNI-C3-C10:0|GlcNII-C2prime-C12:0|GlcNII-C3prime-C10:0|GlcNI-C1-AraN GlcNII-C1prime-AraN [extracellular]
   Genes: ostA and PA3988
   Note: PROTEIN_ASSOCIATION: OstA and PA3988
PROTEIN_CLASS: null
SOURCE: Curation
DGR: null
DGR_ERROR: null
KEGG: null
METACYC: null
BIGG: null
IMO1056: null
KEGG_PATHWAY: null
METACYC_PATHWAY: null
MODELSEED_PATHWAY: null
REFERENCES: null

191. Pseudomonas aeruginosa LPS G1 export via shuttle (periplasm to extracellular space)||modified Lipid A|GlcNI-C2-C12:0-secondary-C12:0(2-OH)|GlcNI-C3-C10:0|GlcNII-C2prime-C12:0-secondary-C12:0|GlcNII-C3prime-C10:0|GlcNI-C1-AraN[e]
   Pseudomonas aeruginosa LPS - glycoform1||modified Lipid A|GlcNI-C2-C12:0-secondary-C12:0(2-OH)|GlcNI-C3-C10:0|GlcNII-C2prime-C12:0-secondary-C12:0|GlcNII-C3prime-C10:0|GlcNI-C1-AraN [periplasm] => Pseudomonas aeruginosa LPS - glycoform1||modified Lipid A|GlcNI-C2-C12:0-secondary-C12:0(2-OH)|GlcNI-C3-C10:0|GlcNII-C2prime-C12:0-secondary-C12:0|GlcNII-C3prime-C10:0|GlcNI-C1-AraN [extracellular]
   Genes: ostA and PA3988
   Note: PROTEIN_ASSOCIATION: OstA and PA3988
PROTEIN_CLASS: null
SOURCE: Curation
DGR: null
DGR_ERROR: null
KEGG: null
METACYC: null
BIGG: null
IMO1056: null
KEGG_PATHWAY: null
METACYC_PATHWAY: null
MODELSEED_PATHWAY: null
REFERENCES: null

192. Pseudomonas aeruginosa LPS G1 export via shuttle (periplasm to extracellular space)||modified Lipid A|GlcNI-C2-C12:0|GlcNI-C3-C10:0|GlcNII-C2prime-C12:0|GlcNII-C3prime-C10:0|GlcNII-C1prime-AraN[e]
   Pseudomonas aeruginosa LPS - glycoform1||modified Lipid A|GlcNI-C2-C12:0|GlcNI-C3-C10:0|GlcNII-C2prime-C12:0|GlcNII-C3prime-C10:0|GlcNII-C1prime-AraN [periplasm] => Pseudomonas aeruginosa LPS - glycoform1||modified Lipid A|GlcNI-C2-C12:0|GlcNI-C3-C10:0|GlcNII-C2prime-C12:0|GlcNII-C3prime-C10:0|GlcNII-C1prime-AraN [extracellular]
   Genes: ostA and PA3988
   Note: PROTEIN_ASSOCIATION: OstA and PA3988
PROTEIN_CLASS: null
SOURCE: Curation
DGR: null
DGR_ERROR: null
KEGG: null
METACYC: null
BIGG: null
IMO1056: null
KEGG_PATHWAY: null
METACYC_PATHWAY: null
MODELSEED_PATHWAY: null
REFERENCES: null

193. Pseudomonas aeruginosa LPS G1 export via shuttle (periplasm to extracellular space)||modified Lipid A|GlcNI-C2-C12:0|GlcNI-C3-C10:0|GlcNII-C2prime-C12:0-secondary-C12:0(2-OH)|GlcNII-C3prime-C10:0|GlcNI-C1-AraN[e]
   Pseudomonas aeruginosa LPS - glycoform1||modified Lipid A|GlcNI-C2-C12:0|GlcNI-C3-C10:0|GlcNII-C2prime-C12:0-secondary-C12:0(2-OH)|GlcNII-C3prime-C10:0|GlcNI-C1-AraN [periplasm] => Pseudomonas aeruginosa LPS - glycoform1||modified Lipid A|GlcNI-C2-C12:0|GlcNI-C3-C10:0|GlcNII-C2prime-C12:0-secondary-C12:0(2-OH)|GlcNII-C3prime-C10:0|GlcNI-C1-AraN [extracellular]
   Genes: ostA and PA3988
   Note: PROTEIN_ASSOCIATION: OstA and PA3988
PROTEIN_CLASS: null
SOURCE: Curation
DGR: null
DGR_ERROR: null
KEGG: null
METACYC: null
BIGG: null
IMO1056: null
KEGG_PATHWAY: null
METACYC_PATHWAY: null
MODELSEED_PATHWAY: null
REFERENCES: null

194. Pseudomonas aeruginosa LPS G1 export via shuttle (periplasm to extracellular space)||modified Lipid A|GlcNI-C2-C12:0|GlcNI-C3-C10:0|GlcNII-C2prime-C12:0-secondary-C12:0|GlcNII-C3prime-C10:0|no AraN[e]
   Pseudomonas aeruginosa LPS - glycoform1||modified Lipid A|GlcNI-C2-C12:0|GlcNI-C3-C10:0|GlcNII-C2prime-C12:0-secondary-C12:0|GlcNII-C3prime-C10:0|no AraN [periplasm] => Pseudomonas aeruginosa LPS - glycoform1||modified Lipid A|GlcNI-C2-C12:0|GlcNI-C3-C10:0|GlcNII-C2prime-C12:0-secondary-C12:0|GlcNII-C3prime-C10:0|no AraN [extracellular]
   Genes: ostA and PA3988
   Note: PROTEIN_ASSOCIATION: OstA and PA3988
PROTEIN_CLASS: null
SOURCE: Curation
DGR: null
DGR_ERROR: null
KEGG: null
METACYC: null
BIGG: null
IMO1056: null
KEGG_PATHWAY: null
METACYC_PATHWAY: null
MODELSEED_PATHWAY: null
REFERENCES: null

195. Pseudomonas aeruginosa LPS G1 export via shuttle (periplasm to extracellular space)||modified Lipid A|GlcNI-C2-C12:0-secondary-C12:0|GlcNI-C3-C10:0|GlcNII-C2prime-C12:0-secondary-C12:0|GlcNII-C3prime-C10:0|no AraN[e]
   Pseudomonas aeruginosa LPS - glycoform1||modified Lipid A|GlcNI-C2-C12:0-secondary-C12:0|GlcNI-C3-C10:0|GlcNII-C2prime-C12:0-secondary-C12:0|GlcNII-C3prime-C10:0|no AraN [periplasm] => Pseudomonas aeruginosa LPS - glycoform1||modified Lipid A|GlcNI-C2-C12:0-secondary-C12:0|GlcNI-C3-C10:0|GlcNII-C2prime-C12:0-secondary-C12:0|GlcNII-C3prime-C10:0|no AraN [extracellular]
   Genes: ostA and PA3988
   Note: PROTEIN_ASSOCIATION: OstA and PA3988
PROTEIN_CLASS: null
SOURCE: Curation
DGR: null
DGR_ERROR: null
KEGG: null
METACYC: null
BIGG: null
IMO1056: null
KEGG_PATHWAY: null
METACYC_PATHWAY: null
MODELSEED_PATHWAY: null
REFERENCES: null

196. Pseudomonas aeruginosa LPS G1 export via shuttle (periplasm to extracellular space)||modified Lipid A|GlcNI-C2-C12:0-secondary-C12:0(2-OH)|GlcNI-C3-C10:0|GlcNII-C2prime-C12:0|GlcNII-C3prime-C10:0|GlcNII-C1prime-AraN[p]
   Pseudomonas aeruginosa LPS - glycoform1||modified Lipid A|GlcNI-C2-C12:0-secondary-C12:0(2-OH)|GlcNI-C3-C10:0|GlcNII-C2prime-C12:0|GlcNII-C3prime-C10:0|GlcNII-C1prime-AraN [periplasm] => Pseudomonas aeruginosa LPS - glycoform1||modified Lipid A|GlcNI-C2-C12:0-secondary-C12:0(2-OH)|GlcNI-C3-C10:0|GlcNII-C2prime-C12:0|GlcNII-C3prime-C10:0|GlcNII-C1prime-AraN [extracellular]
   Genes: ostA and PA3988
   Note: PROTEIN_ASSOCIATION: OstA and PA3988
PROTEIN_CLASS: null
SOURCE: Curation
DGR: null
DGR_ERROR: null
KEGG: null
METACYC: null
BIGG: null
IMO1056: null
KEGG_PATHWAY: null
METACYC_PATHWAY: null
MODELSEED_PATHWAY: null
REFERENCES: null

197. Pseudomonas aeruginosa LPS G1 export via shuttle (periplasm to extracellular space)||modified Lipid A|GlcNI-C2-C12:0-secondary-C12:0|GlcNI-C3-C10:0|GlcNII-C2prime-C12:0-secondary-C12:0|GlcNII-C3prime-C10:0|GlcNII-C1prime-AraN[p]
   Pseudomonas aeruginosa LPS - glycoform1||modified Lipid A|GlcNI-C2-C12:0-secondary-C12:0|GlcNI-C3-C10:0|GlcNII-C2prime-C12:0-secondary-C12:0|GlcNII-C3prime-C10:0|GlcNII-C1prime-AraN [periplasm] => Pseudomonas aeruginosa LPS - glycoform1||modified Lipid A|GlcNI-C2-C12:0-secondary-C12:0|GlcNI-C3-C10:0|GlcNII-C2prime-C12:0-secondary-C12:0|GlcNII-C3prime-C10:0|GlcNII-C1prime-AraN [extracellular]
   Genes: ostA and PA3988
   Note: PROTEIN_ASSOCIATION: OstA and PA3988
PROTEIN_CLASS: null
SOURCE: Curation
DGR: null
DGR_ERROR: null
KEGG: null
METACYC: null
BIGG: null
IMO1056: null
KEGG_PATHWAY: null
METACYC_PATHWAY: null
MODELSEED_PATHWAY: null
REFERENCES: null

198. Pseudomonas aeruginosa LPS G1 export via shuttle (periplasm to extracellular space)||modified Lipid A|GlcNI-C2-C12:0|GlcNI-C3-C10:0|GlcNII-C2prime-C12:0-secondary-C12:0(2-OH)|GlcNII-C3prime-C10:0|GlcNI-C1-AraN GlcNII-C1prime-AraN[p]
   Pseudomonas aeruginosa LPS - glycoform1||modified Lipid A|GlcNI-C2-C12:0|GlcNI-C3-C10:0|GlcNII-C2prime-C12:0-secondary-C12:0(2-OH)|GlcNII-C3prime-C10:0|GlcNI-C1-AraN GlcNII-C1prime-AraN [periplasm] => Pseudomonas aeruginosa LPS - glycoform1||modified Lipid A|GlcNI-C2-C12:0|GlcNI-C3-C10:0|GlcNII-C2prime-C12:0-secondary-C12:0(2-OH)|GlcNII-C3prime-C10:0|GlcNI-C1-AraN GlcNII-C1prime-AraN [extracellular]
   Genes: ostA and PA3988
   Note: PROTEIN_ASSOCIATION: OstA and PA3988
PROTEIN_CLASS: null
SOURCE: Curation
DGR: null
DGR_ERROR: null
KEGG: null
METACYC: null
BIGG: null
IMO1056: null
KEGG_PATHWAY: null
METACYC_PATHWAY: null
MODELSEED_PATHWAY: null
REFERENCES: null